Gut microbiome atlas model msp_0584: Histidine metabolism
Organism: Eggerthella sp. CAG:298 (metagenomic species pangenome msp_0584)
11 reactions.
The model file names no subsystems; reactions are grouped by the subsystem or pathway that their identifiers have in BiGG, VMH, KEGG or MetaCyc, so a group may be only a fragment of its pathway.

- ATP + PRPP → PPi + Phosphoribosyl-ATP in the cytosol. 1-(5-Phospho-D-ribosyl)-ATP:pyrophosphate phosphoribosyl-transferase (EC 2.4.2.17), no gene assigned.
- H2O + Phosphoribosyl-ATP → PPi + Phosphoribosyl-AMP in the cytosol. Phosphoribosyl-ATP pyrophosphohydrolase (EC 3.6.1.31), no gene assigned.
- H2O + Phosphoribosyl-AMP ⇌ phosphoribosylformiminoaicar-phosphate in the cytosol. 1-(5-phospho-D-ribosyl)-AMP 1,6-hydrolase (EC 3.5.4.19), no gene assigned.
- phosphoribosylformiminoaicar-phosphate ⇌ phosphoribulosylformimino-AICAR-phosphate in the cytosol. N-(5'-Phospho-D-ribosylformimino)-5-amino-1- (EC 5.3.1.16), no gene assigned.
- L-Glutamine + phosphoribulosylformimino-AICAR-phosphate → L-Glutamate + H+ + D-erythro-imidazol-glycerol-phosphate + AICAR in the cytosol. Imidazole-glycerol-3-phosphate synthase (EC 2.4.2.-, 4.1.3.-, 4.3.2.10), no gene assigned.
- L-Glutamate + 5-Formiminotetrahydrofolate ⇌ Tetrahydrofolate + N-Formimino-L-glutamate in the cytosol. 5-Formiminotetrahydrofolate:L-glutamate N-formiminotransferase (EC 2.1.2.5), no gene assigned.
- 2-Oxoglutarate + L-histidinol-phosphate ⇌ L-Glutamate + imidazole acetol-phosphate in the cytosol. 5-Amino-2-oxopentanoate:2-oxoglutarate aminotransferase (EC 2.6.1.9), no gene assigned.
- D-erythro-imidazol-glycerol-phosphate → H2O + imidazole acetol-phosphate in the cytosol. D-erythro-1-(Imidazol-4-yl)glycerol 3-phosphate hydro-lyase (EC 4.2.1.19), no gene assigned.
- H2O + L-histidinol-phosphate → Phosphate + H+ + L-Histidinol in the cytosol. L-Histidinol-phosphate phosphohydrolase (EC 3.1.3.15), no gene assigned.
- H2O + NAD + Imidazole acetaldehyde → NADH + 2 H+ + 4-Imidazoleacetate in the cytosol. Imidazole acetaldehyde:NAD+ oxidoreductase (EC 1.2.1.3), no gene assigned.
- H2O + O2 + 3-Methylhistamine → NH3 + H2O2 + Methylimidazoleacetaldehyde in the cytosol. N-Methylhistamine:oxygen oxidoreductase (deaminating) (EC 1.4.3.4), no gene assigned.